myb71 (jotech/gapseq): beta-1,4-D-mannosyl-N-acetyl-D-glucosamine degradation
Organism: an organism or community that the file does not name
3 reactions and 2 genes.

1. D-mannose-6-phosphate aldose-ketose-isomerase (rxn00559_c0), EC 5.3.1.8
   D-mannose-6-phosphate <-> D-fructose-6-phosphate  (cytosol)
   Genes: MYb71_1_596

2. D-Mannose 6-phosphate 1,6-phosphomutase (rxn01329_c0), EC 5.4.2.8
   D-mannose-6-phosphate <-> D-Mannose1-phosphate  (cytosol)
   Genes: MYb71_1_595

3. D-mannose-6-phosphate aldose-ketose-isomerase (rxn15270_c0), EC 5.3.1.8
   D-mannose-6-phosphate <-> 6-O-phosphonato-beta-D-fructofuranose  (cytosol)
   Genes: MYb71_1_596